SRR9222356.asm1 (Gibbons-Lab/2021_microbiome_course_data): Transport (part 1 of 2)
Organism: an organism or community that the file does not name
182 reactions and 161 genes.
The model file names no subsystems; reactions are grouped by the subsystem or pathway that their identifiers have in BiGG, VMH, KEGG or MetaCyc, so a group may be only a fragment of its pathway.

reaction | equation | compartment | EC | gene rule | PMID
2HXMPt6: 2  hydroxymethyl phenol transport inout via proton symport | 2 Hydroxymethyl phenol [extracellular space] + H+ [extracellular space] <=> 2 Hydroxymethyl phenol [cytosol] + H+ [cytosol] | several | - | - | -
2OBUT_Et: 2-Oxobutanoate transport (transport mechanism unknown - evidence from biolog data) | 2-Oxobutanoate [extracellular space] <=> 2-Oxobutanoate [cytosol] | several | - | - | -
2PGLYCt6: 2 Phosphoglycolate transport inout via proton symport | 2-Phosphoglycolate [extracellular space] + H+ [extracellular space] <=> 2-Phosphoglycolate [cytosol] + H+ [cytosol] | several | - | - | -
3CMPt6: 3  CMP transport in via proton symport | 3 CMP [extracellular space] + H+ [extracellular space] => 3 CMP [cytosol] + H+ [cytosol] | several | - | - | -
3MBAt6: 3 methylbutanoic acid transport H symport | 3 methylbutanoic acid [cytosol] + H+ [cytosol] <=> 3 methylbutanoic acid [extracellular space] + H+ [extracellular space] | several | - | - | -
3UMPt6: 3  UMP transport in via proton symport | 3 UMP [extracellular space] + H+ [extracellular space] => 3 UMP [cytosol] + H+ [cytosol] | several | - | - | -
4HBAt: MNXR68734 | 4-Hydroxy-benzyl alcohol [extracellular space] <=> 4-Hydroxy-benzyl alcohol [cytosol] | several | - | - | -
4HPRO_LT_Et: Trans-4-Hydroxy-L-proline transport (transport mechanism unknown - evidence from biolog data) | Trans 4 Hydroxy L proline [extracellular space] <=> Trans 4 Hydroxy L proline [cytosol] | several | - | - | -
ACAC_Et: Acetoacetate transport (transport mechanism unknown - evidence from biolog data) | Acetoacetate [extracellular space] <=> Acetoacetate [cytosol] | several | - | - | -
ACGApts: N-Acetyl-D-glucosamine transport via PEP:Pyr PTS | N-Acetyl-D-glucosamine [extracellular space] + Phosphoenolpyruvate [cytosol] => N-Acetyl-D-glucosamine 6-phosphate [cytosol] + Pyruvate [cytosol] | several | - | k79_55_104 or (k79_75_73 and k79_75_74) or (k79_119_199 and k79_75_73 and k79_75_74) or (k79_119_199 and k79_75_73 and k79_75_74 and k79_75_76) | -
GALpts: Galactose transport via PTS | D-Galactose [extracellular space] + Phosphoenolpyruvate [cytosol] <=> D-Galactose 6-phosphate [cytosol] + Pyruvate [cytosol] | several | - | k79_103_2 and k79_75_73 and k79_75_74 | -
LACpts: Lactose transport via PEP:Pyr PTS | Lactose [extracellular space] + Phosphoenolpyruvate [cytosol] <=> Lactose-6-phosphate [cytosol] + Pyruvate [cytosol] | several | - | k79_103_2 | -
ADNt2: Adenosine transport in via proton symport | Adenosine [extracellular space] + H+ [extracellular space] => Adenosine [cytosol] + H+ [cytosol] | several | - | k79_119_162 | -
ALAabc: L-alanine transport via ABC system | L-Alanine [extracellular space] + ATP [cytosol] + H2O [cytosol] => ADP [cytosol] + L-Alanine [cytosol] + H+ [cytosol] + Phosphate [cytosol] | several | - | k79_119_139 or k79_31_6 or k79_67_9 or k79_95_10 or (k79_87_18 and k79_97_26) | -
ARBTpts: Arbutin transport via PEPPyr PTS | Arbutin [extracellular space] + Phosphoenolpyruvate [cytosol] => Arbutin 6-phosphate [cytosol] + Pyruvate [cytosol] | several | - | (k79_75_73 and k79_75_74) or (k79_75_73 and k79_75_75) or (k79_55_104 and k79_75_73 and k79_75_74) | -
ARBabc: L-arabinose transport via ABC system | L-Arabinose [extracellular space] + ATP [cytosol] + H2O [cytosol] => ADP [cytosol] + L-Arabinose [cytosol] + H+ [cytosol] + Phosphate [cytosol] | several | 3.6.3.17 | k79_113_26 and k79_5_131 | -
ARBt2r: L-arabinose transport via proton symport | L-Arabinose [extracellular space] + H+ [extracellular space] => L-Arabinose [cytosol] + H+ [cytosol] | several | - | k79_113_30 or k79_116_44 | -
ASCBpts: L-ascorbate transport via PEP:Pyr PTS | L-Ascorbate [extracellular space] + Phosphoenolpyruvate [cytosol] => L-ascorbate-6-phosphate [cytosol] + Pyruvate [cytosol] | several | - | k79_25_28 and k79_75_73 and k79_75_74 | -
ASPabc: L-aspartate transport via ABC system | L-Aspartate [extracellular space] + ATP [cytosol] + H2O [cytosol] => ADP [cytosol] + L-Aspartate [cytosol] + H+ [cytosol] + Phosphate [cytosol] | several | 3.6.3.21 | k79_119_139 or k79_31_6 or k79_67_9 or k79_95_10 or (k79_31_5 and k79_31_6) or (k79_124_47 and k79_74_31 and k79_95_11) | -
ASPt2r: L aspartate reversible transport via proton symport | L-Aspartate [extracellular space] + H+ [extracellular space] => L-Aspartate [cytosol] + H+ [cytosol] | several | - | k79_115_23 or k79_32_57 | -
BTNt: Biotin ABC transporter | ATP [cytosol] + Biotin [extracellular space] + H2O [cytosol] => ADP [cytosol] + Biotin [cytosol] + H+ [cytosol] + Phosphate [cytosol] | several | - | k79_18_56 and k79_41_4 and k79_41_5 and k79_41_6 | -
CA2abc1: Calcium efflux  via ABC system | ATP [cytosol] + Calcium [cytosol] + H2O [cytosol] => ADP [cytosol] + Calcium [extracellular space] + H+ [cytosol] + Phosphate [cytosol] | several | 3.6.3.8 | k79_121_9 or k79_5_134 | -
CAt4: Calcium transport inout via proton antiporter | Calcium [cytosol] + H+ [extracellular space] => Calcium [extracellular space] + H+ [cytosol] | several | - | k79_115_9 | -
CD2abc1: Cadmium transport out via ABC system | ATP [cytosol] + Cadmium [cytosol] + H2O [cytosol] => ADP [cytosol] + Cadmium [extracellular space] + H+ [cytosol] + Phosphate [cytosol] | several | 3.6.3.3, 3.6.3.46 | k79_86_19 or k79_86_3 | -
CELLBabc: Cellobiose transport via ATP transporter | ATP [cytosol] + Cellobiose [extracellular space] + H2O [cytosol] => ADP [cytosol] + Cellobiose [cytosol] + H+ [cytosol] + Phosphate [cytosol] | several | - | k79_121_45 | -
CHOLSabc_1: Choline sulfate transport in via ABC system | ATP [cytosol] + Choline sulfate [extracellular space] + H2O [cytosol] => ADP [cytosol] + Choline sulfate [cytosol] + H+ [cytosol] + Phosphate [cytosol] | several | - | k79_116_41 or k79_56_26 | -
COAt | Coenzyme A [extracellular space] <=> Coenzyme A [cytosol] | several | - | - | -
CRNabc: L-carnitine transport via ABC system | ATP [cytosol] + L-Carnitine [extracellular space] + H2O [cytosol] => ADP [cytosol] + L-Carnitine [cytosol] + H+ [cytosol] + Phosphate [cytosol] | several | - | k79_116_41 or k79_56_26 | -
CYSabc: L-cysteine transport via ABC system | ATP [cytosol] + L-Cysteine [extracellular space] + H2O [cytosol] => ADP [cytosol] + L-Cysteine [cytosol] + H+ [cytosol] + Phosphate [cytosol] | several | 3.6.3.21 | k79_119_139 or k79_31_6 or k79_67_9 or k79_95_10 or (k79_67_9 and k79_95_10) | -
CYTDt2: Cytidine transport in via proton symport | Cytidine [extracellular space] + H+ [extracellular space] => Cytidine [cytosol] + H+ [cytosol] | several | - | k79_119_162 | -
Clt: Major Facilitator(MFS) TCDB:2.A.1.14.6 | Chloride [extracellular space] <=> Chloride [cytosol] | several | - | k79_76_14 | -
DALAt2r: D-alanine transport via proton symport | D-Alanine [extracellular space] + H+ [extracellular space] => D-Alanine [cytosol] + H+ [cytosol] | several | - | k79_32_52 or k79_68_37 | -
DDCAt2pp: Dodecanoate transport via proton symport | Dodecanoate (n-C12:0) [periplasm] + H+ [periplasm] => Dodecanoate (n-C12:0) [cytosol] + H+ [cytosol] | several | - | - | -
DEXTRINt2: Dextrin transport in via proton symport | Dextrin [extracellular space] + H+ [extracellular space] => Dextrin [cytosol] + H+ [cytosol] | several | - | - | -
DIACTt: Diacetyl diffusion | Diacetyl [cytosol] <=> Diacetyl [extracellular space] | several | - | - | -
DIPEPabc1: Dipeptide transport via ABC system  ala asp | Ala L asp L [extracellular space] + ATP [cytosol] + H2O [cytosol] => ADP [cytosol] + Ala L asp L [cytosol] + H+ [cytosol] + Phosphate [cytosol] | several | - | k79_41_21 and k79_41_22 and k79_41_23 and k79_76_62 | -
DIPEPabc10: Dipeptide transport via ABC system  gly glu | ATP [cytosol] + Gly glu L [extracellular space] + H2O [cytosol] => ADP [cytosol] + Gly glu L [cytosol] + H+ [cytosol] + Phosphate [cytosol] | several | - | k79_41_21 and k79_41_22 and k79_41_23 and k79_76_62 | -
DIPEPabc12: Dipeptide transport via ABC system  met ala | ATP [cytosol] + H2O [cytosol] + Met L ala L C8H16N2O3S [extracellular space] => ADP [cytosol] + H+ [cytosol] + Met L ala L C8H16N2O3S [cytosol] + Phosphate [cytosol] | several | - | k79_41_21 and k79_41_22 and k79_41_23 and k79_76_62 | -
DIPEPabc13: Dipeptide transport via ABC system  gly asp | ATP [cytosol] + Gly asp L [extracellular space] + H2O [cytosol] => ADP [cytosol] + Gly asp L [cytosol] + H+ [cytosol] + Phosphate [cytosol] | several | - | k79_41_21 and k79_41_22 and k79_41_23 and k79_76_62 | -
DIPEPabc14: Dipeptide transport via ABC system  gly pro L | ATP [cytosol] + Gly pro L C7H12N2O3 [extracellular space] + H2O [cytosol] => ADP [cytosol] + Gly pro L C7H12N2O3 [cytosol] + H+ [cytosol] + Phosphate [cytosol] | several | - | k79_41_21 and k79_41_22 and k79_41_23 and k79_76_62 | -
DIPEPabc15: Dipeptide transport via ABC system  cgly | ATP [cytosol] + Cys Gly [extracellular space] + H2O [cytosol] => ADP [cytosol] + Cys Gly [cytosol] + H+ [cytosol] + Phosphate [cytosol] | several | - | k79_41_21 and k79_41_22 and k79_41_23 and k79_76_62 | -
DIPEPabc3: Dipeptide transport via ABC system  ala glu | Ala L glu L [extracellular space] + ATP [cytosol] + H2O [cytosol] => ADP [cytosol] + Ala L glu L [cytosol] + H+ [cytosol] + Phosphate [cytosol] | several | - | k79_41_21 and k79_41_22 and k79_41_23 and k79_76_62 | -
DIPEPabc8: Dipeptide transport via ABC system  gly asn | ATP [cytosol] + Gly asn L [extracellular space] + H2O [cytosol] => ADP [cytosol] + Gly asn L [cytosol] + H+ [cytosol] + Phosphate [cytosol] | several | - | k79_41_21 and k79_41_22 and k79_41_23 and k79_76_62 | -
DRIBtex_1: 5-Deoxy-D-ribose transport by diffusion | 5'-deoxyribose [cytosol] => 5'-deoxyribose [extracellular space] | several | - | - | -
DSERt2: D-serine transport via proton symport | H+ [extracellular space] + D-Serine [extracellular space] => H+ [cytosol] + D-Serine [cytosol] | several | - | k79_32_52 | -
DXYLUDtex: 1-deoxy-d-xyluose transport | 1-deoxy-D-xylulose [extracellular space] <=> 1-deoxy-D-xylulose [periplasm] | several | - | - | -
FE2abc: Iron (II) transport via ABC system | ATP [cytosol] + Fe2+ [extracellular space] + H2O [cytosol] => ADP [cytosol] + Fe2+ [cytosol] + H+ [cytosol] + Phosphate [cytosol] | several | - | k79_32_81 or k79_48_10 or k79_48_11 or k79_48_12 or k79_48_9 or k79_6_1 or (k79_55_89 and k79_55_90) or (k79_6_1 and k79_6_2) or (k79_55_88 and k79_55_90 and k79_55_91) or (k79_55_89 and k79_55_90 and k79_55_91) | -
FE3DCITabc: Iron transport from ferric-dicitrate via ABC system | ATP [cytosol] + Fe(III)dicitrate [extracellular space] + H2O [cytosol] => ADP [cytosol] + 2 Citrate [cytosol] + Iron (Fe3+) [cytosol] + H+ [cytosol] + Phosphate [cytosol] | several | - | k79_55_88 and k79_55_90 | -
FE3abc: Iron (III) transport via ABC system | ATP [cytosol] + Iron (Fe3+) [extracellular space] + H2O [cytosol] => ADP [cytosol] + Iron (Fe3+) [cytosol] + H+ [cytosol] + Phosphate [cytosol] | several | 3.6.3.30 | k79_117_24 or k79_55_26 or k79_55_64 or k79_55_65 or (k79_55_26 and k79_55_65) or (k79_55_64 and k79_55_65) or (k79_55_90 and k79_55_91) | -
FEDCabc: Iron  III  dicitrate transport via ABC system | ATP [cytosol] + 2 Citrate [extracellular space] + Iron (Fe3+) [extracellular space] + H2O [cytosol] => ADP [cytosol] + 2 Citrate [cytosol] + Iron (Fe3+) [cytosol] + H+ [cytosol] + Phosphate [cytosol] | several | - | k79_55_89 or (k79_55_64 and k79_55_65) or (k79_55_89 and k79_55_90) | -
FORt2: Formate transport in via proton symport | Formate [extracellular space] + H+ [extracellular space] => Formate [cytosol] + H+ [cytosol] | several | - | k79_65_103 | -
FRUpts: D-fructose transport via PEP:Pyr PTS | D-Fructose [extracellular space] + Phosphoenolpyruvate [cytosol] => D-Fructose 1-phosphate [cytosol] + Pyruvate [cytosol] | several | - | k79_121_30 or k79_5_30 or k79_68_79 or (k79_25_28 and k79_25_29) or (k79_68_78 and k79_68_80) or (k79_68_79 and k79_68_80) or (k79_75_73 and k79_75_74) or (k79_5_30 and k79_75_73 and k79_75_74) or (k79_68_78 and k79_68_79 and k79_68_80) or (k79_68_79 and k79_75_73 and k79_75_74) or (k79_68_80 and k79_75_73 and k79_75_74) or (k79_68_78 and k79_68_79 and k79_68_80 and k79_75_73 and k79_75_74) | -
FUMt2r: Fumarate reversible transport via symport | Fumarate [extracellular space] + H+ [extracellular space] => Fumarate [cytosol] + H+ [cytosol] | several | - | k79_32_57 | -
GALCTRt2: Galactarate transport in via proton symport | D Galactarate [extracellular space] + H+ [extracellular space] => D Galactarate [cytosol] + H+ [cytosol] | several | - | - | -
GALCT_D_Et: D-Galactarate transport (transport mechanism unknown - evidence from biolog data) | D-Galactarate [extracellular space] <=> D-Galactarate [cytosol] | several | - | - | -
GALMAN4abc: Galactomannan transport via ABC system | ATP [cytosol] + Galactomannan(n=4 repeat units mannose, alpha-1,4 man) [extracellular space] + H2O [cytosol] => ADP [cytosol] + Galactomannan(n=4 repeat units mannose, alpha-1,4 man) [cytosol] + H+ [cytosol] + Phosphate [cytosol] | several | - | k79_41_21 and k79_41_23 and k79_5_81 and k79_75_18 and k79_76_60 | -
GALMAN6abc: Galactomannan transport via ABC system | ATP [cytosol] + Galactomannan(n=6 repeat units mannose, alpha-1,4 man) [extracellular space] + H2O [cytosol] => ADP [cytosol] + Galactomannan(n=6 repeat units mannose, alpha-1,4 man) [cytosol] + H+ [cytosol] + Phosphate [cytosol] | several | - | k79_41_21 and k79_41_23 and k79_5_81 and k79_75_18 and k79_76_60 | -
GALTpts: Galactitol transport via PEP:Pyr PTS | Galactitol [extracellular space] + Phosphoenolpyruvate [cytosol] => Galactitol 1-phosphate [cytosol] + Pyruvate [cytosol] | several | - | k79_75_73 and k79_75_74 | -
GALURt2r: D-galacturonate transport via proton symport, reversible | D-Galacturonate [extracellular space] + H+ [extracellular space] => D-Galacturonate [cytosol] + H+ [cytosol] | several | - | k79_2_27 | -
GALabc: D-galactose transport via ABC system | ATP [cytosol] + D-Galactose [extracellular space] + H2O [cytosol] => ADP [cytosol] + D-Galactose [cytosol] + H+ [cytosol] + Phosphate [cytosol] | several | 3.6.3.17 | k79_71_2 and k79_71_3 | -
GALt2: D galactose transport in via proton symport | D-Galactose [extracellular space] + H+ [extracellular space] => D-Galactose [cytosol] + H+ [cytosol] | several | - | k79_113_30 | -
GAMpts: D-glucosamine transport via PEP:Pyr PTS | D-Glucosamine [extracellular space] + Phosphoenolpyruvate [cytosol] => D-Glucosamine 6-phosphate [cytosol] + Pyruvate [cytosol] | several | - | k79_113_16 or k79_55_104 or (k79_75_73 and k79_75_74) or (k79_75_73 and k79_75_74 and k79_75_76) | -
GLCMAN4abc: Glucomannan transport via ABC system | ATP [cytosol] + Glucomannan (n=4 repeat units, glc beta-1,4 man) [extracellular space] + H2O [cytosol] => ADP [cytosol] + Glucomannan (n=4 repeat units, glc beta-1,4 man) [cytosol] + H+ [cytosol] + Phosphate [cytosol] | several | - | k79_41_21 and k79_41_23 and k79_5_81 and k79_75_18 and k79_76_60 | -
GLCMAN6abc: Glucomannan transport via ABC system | ATP [cytosol] + Glucomannan (n=6 repeat units, glc beta-1,4 man) [extracellular space] + H2O [cytosol] => ADP [cytosol] + Glucomannan (n=6 repeat units, glc beta-1,4 man) [cytosol] + H+ [cytosol] + Phosphate [cytosol] | several | - | k79_41_21 and k79_41_23 and k79_5_81 and k79_75_18 and k79_76_60 | -
GLCNt2r: D-gluconate transport via proton symport, reversible | D-Gluconate [extracellular space] + H+ [extracellular space] => D-Gluconate [cytosol] + H+ [cytosol] | several | - | k79_67_56 | -
GLCURt2r: D-glucuronate transport via proton symport, reversible | D-Glucuronate [extracellular space] + H+ [extracellular space] => D-Glucuronate [cytosol] + H+ [cytosol] | several | - | k79_2_27 | -
GLCabc: D-glucose transport via ABC system | ATP [cytosol] + D-Glucose [extracellular space] + H2O [cytosol] => ADP [cytosol] + D-Glucose [cytosol] + H+ [cytosol] + Phosphate [cytosol] | several | 3.6.3.17 | (k79_113_26 and k79_116_45) or (k79_113_27 and k79_31_3) or (k79_71_2 and k79_71_3) or (k79_113_25 and k79_113_26 and k79_113_27 and k79_31_3) | -
GLCpts: D-glucose transport via PEP:Pyr PTS | D-Glucose [extracellular space] + Phosphoenolpyruvate [cytosol] => D-Glucose 6-phosphate [cytosol] + Pyruvate [cytosol] | several | - | k79_119_109 or k79_55_104 or (k79_75_73 and k79_75_74) or (k79_75_75 and k79_75_76) or (k79_68_79 and k79_75_73 and k79_75_74) or (k79_68_80 and k79_75_73 and k79_75_74) or (k79_75_73 and k79_75_74 and k79_75_76) or (k79_18_73 and k79_75_73 and k79_75_74 and k79_75_76) | -
GLNabc: L-glutamine transport via ABC system | ATP [cytosol] + L-Glutamine [extracellular space] + H2O [cytosol] => ADP [cytosol] + L-Glutamine [cytosol] + H+ [cytosol] + Phosphate [cytosol] | several | 3.6.3.21 | k79_119_139 or k79_31_6 or k79_56_23 or k79_67_9 or k79_95_10 or (k79_31_6 and k79_67_9) or (k79_67_9 and k79_95_10) or (k79_31_5 and k79_67_9 and k79_95_10) or (k79_124_47 and k79_124_48 and k79_124_49 and k79_124_50) | -
GLUCAN2abc: Glucan transport via ATP transporter | ATP [cytosol] + Beta-1,3/1,4-glucan (Barley, n=6, Glc beta1->3,4 Glc) [extracellular space] + H2O [cytosol] => ADP [cytosol] + Beta-1,3/1,4-glucan (Barley, n=6, Glc beta1->3,4 Glc) [cytosol] + H+ [cytosol] + Phosphate [cytosol] | several | - | - | -
GLUCANabc: Glucan transport via ATP transporter | ATP [cytosol] + Beta-1,3/1,4-glucan (Barley, n=4, Glc beta1->3,4 Glc) [extracellular space] + H2O [cytosol] => ADP [cytosol] + Beta-1,3/1,4-glucan (Barley, n=4, Glc beta1->3,4 Glc) [cytosol] + H+ [cytosol] + Phosphate [cytosol] | several | - | - | -
GLUabc: L-glutamate transport via ABC system | ATP [cytosol] + L-Glutamate [extracellular space] + H2O [cytosol] => ADP [cytosol] + L-Glutamate [cytosol] + H+ [cytosol] + Phosphate [cytosol] | several | 3.6.3.21 | k79_119_139 or k79_31_6 or k79_67_9 or k79_95_10 or (k79_31_5 and k79_31_6) or (k79_31_6 and k79_67_9) or (k79_124_47 and k79_74_31 and k79_95_11) | -
GLUt2r: L glutamate transport via proton symport  reversible | L-Glutamate [extracellular space] + H+ [extracellular space] => L-Glutamate [cytosol] + H+ [cytosol] | several | - | k79_115_23 or k79_32_57 | -
GLUt4: Na+/glutamate symport | L-Glutamate [extracellular space] + Sodium [extracellular space] => L-Glutamate [cytosol] + Sodium [cytosol] | several | - | k79_115_23 or k79_32_57 | -
GLYBabc: Glycine betaine transport via ABC system | ATP [cytosol] + Glycine betaine [extracellular space] + H2O [cytosol] => ADP [cytosol] + Glycine betaine [cytosol] + H+ [cytosol] + Phosphate [cytosol] | several | - | k79_115_51 or k79_116_41 or k79_26_58 or k79_58_33 or (k79_26_58 and k79_37_4) | -
GLYC3Pabc: Sn-Glycerol 3-phosphate transport via ABC system | ATP [cytosol] + Glycerol 3-phosphate [extracellular space] + H2O [cytosol] => ADP [cytosol] + Glycerol 3-phosphate [cytosol] + H+ [cytosol] + Phosphate [cytosol] | several | 3.6.3.20 | (k79_116_44 and k79_31_3 and k79_7_12) or (k79_5_130 and k79_7_12 and k79_7_13) | -
GLYabcpp: Glycine transport via ABC system | ATP [cytosol] + Glycine [periplasm] + H2O [cytosol] => ADP [cytosol] + Glycine [cytosol] + H+ [cytosol] + Phosphate [cytosol] | several | - | k79_58_20 or (k79_31_6 and k79_95_11) | -
GTHRDt2_1: Glutathione transport | ATP [cytosol] + Reduced glutathione [extracellular space] + H2O [cytosol] => ADP [cytosol] + Reduced glutathione [cytosol] + H+ [cytosol] + Phosphate [cytosol] | several | - | (k79_31_6 and k79_67_9) or (k79_41_24 and k79_75_21) or (k79_67_9 and k79_95_10) or (k79_121_45 and k79_41_22 and k79_75_22) or (k79_121_45 and k79_75_21 and k79_75_22) or (k79_121_45 and k79_41_22 and k79_41_23 and k79_75_22) or (k79_121_45 and k79_41_22 and k79_75_20 and k79_75_22) or (k79_121_45 and k79_41_23 and k79_75_21 and k79_75_22) or (k79_121_45 and k79_75_20 and k79_75_21 and k79_75_22) | -
H2St1: H2s transport (diffusion) | Hydrogen sulfide [cytosol] <=> Hydrogen sulfide [extracellular space] | several | - | none (spontaneous) | -
HCO3abc: Bicarbonate transport via ABC | ATP [cytosol] + H2O [cytosol] + Bicarbonate [extracellular space] => ADP [cytosol] + H+ [cytosol] + Bicarbonate [cytosol] + Phosphate [cytosol] | several | - | k79_116_41 | -
HEMEti: Heme transport via ABC system | ATP [cytosol] + H2O [cytosol] + Protoheme [extracellular space] => ADP [cytosol] + H+ [cytosol] + Protoheme [cytosol] + Phosphate [cytosol] | several | 3.6.3.41 | k79_55_26 or (k79_55_89 and k79_55_90) | -
HEXSabc: Hexanesulfonate transport via ABC system | ATP [cytosol] + H2O [cytosol] + Hexanesulfonate [extracellular space] => ADP [cytosol] + H+ [cytosol] + Hexanesulfonate [cytosol] + Phosphate [cytosol] | several | - | k79_26_58 | -
HGt: Mercury transport | Mercury charged 2 [extracellular space] <=> Mercury charged 2 [cytosol] | several | - | k79_86_2 | -
HISabc: L-histidine transport via ABC system | ATP [cytosol] + H2O [cytosol] + L-Histidine [extracellular space] => ADP [cytosol] + H+ [cytosol] + L-Histidine [cytosol] + Phosphate [cytosol] | several | 3.6.3.21 | k79_119_139 or k79_31_6 or k79_67_9 or k79_95_10 | -
HMPPtr: Hydroxymethl pyrimidine phosphate ABC transport | 4-Amino-5-hydroxymethyl-2-methylpyrimidine [extracellular space] + ATP [cytosol] + H2O [cytosol] => 4-Amino-5-hydroxymethyl-2-methylpyrimidine [cytosol] + ADP [cytosol] + H+ [cytosol] + Phosphate [cytosol] | several | - | k79_77_21 or (k79_77_20 and k79_77_21) | -
HQNt6: Hydroquinone transport inout via proton symport | H+ [extracellular space] + Hydroquinone [extracellular space] <=> H+ [cytosol] + Hydroquinone [cytosol] | several | - | - | -
ID3ACALDt: Indoleacetaldehyde transport  extracellular | Indole 3 acetaldehyde [cytosol] <=> Indole 3 acetaldehyde [extracellular space] | several | - | - | -
ILEabc: L-isoleucine transport via ABC system | ATP [cytosol] + H2O [cytosol] + L-Isoleucine [extracellular space] => ADP [cytosol] + H+ [cytosol] + L-Isoleucine [cytosol] + Phosphate [cytosol] | several | - | k79_119_139 or k79_31_6 or k79_67_9 or k79_95_10 or (k79_87_18 and k79_97_26) | -
ILEt2r: L isoleucine reversible transport via proton symport | H+ [extracellular space] + L-Isoleucine [extracellular space] => H+ [cytosol] + L-Isoleucine [cytosol] | several | - | k79_119_191 | -
INOST_Et: Myo-Inositol transport (transport mechanism unknown - evidence from biolog data) | Myo-Inositol [extracellular space] <=> Myo-Inositol [cytosol] | several | - | - | -
INSTabc: Inositol transport in via ABC transport | ATP [cytosol] + H2O [cytosol] + Myo-Inositol [extracellular space] => ADP [cytosol] + H+ [cytosol] + Myo-Inositol [cytosol] + Phosphate [cytosol] | several | - | k79_116_43 and k79_5_131 | -
INSt2: Inosine transport in via proton symport | H+ [extracellular space] + Inosine [extracellular space] => H+ [cytosol] + Inosine [cytosol] | several | - | k79_119_162 | -
LCTSabc: Lactose transport via ABC system (import) | ATP [cytosol] + H2O [cytosol] + Lactose [extracellular space] => ADP [cytosol] + H+ [cytosol] + Lactose [cytosol] + Phosphate [cytosol] | several | - | k79_5_80 or (k79_113_26 and k79_116_45) or (k79_23_3 and k79_23_4) | -
LCYSTabc: Cysteate transport via ABC system | L-Cysteate [extracellular space] + ATP [cytosol] + H2O [cytosol] => L-Cysteate [cytosol] + ADP [cytosol] + H+ [cytosol] + Phosphate [cytosol] | several | - | k79_26_58 | -